Amino Acid Metabolism in an organism or community that the file does not name
Subsystem of P1_H3 (Mvgnu/glyclact), a genome-scale metabolic model of an organism or community that the file does not name. It holds 38 reactions and 12 genes.
The model file names no subsystems; reactions are grouped by the subsystem or pathway that their identifiers have in BiGG, VMH, KEGG or MetaCyc, so a group may be only a fragment of its pathway.

- (S)-2-Acetolactate => 2-Oxo-3-hydroxyisovalerate in the cytosol. 2-Acetolactate methylmutase, encoded by PNJCJDOM_02130.
- (R)-2,3-Dihydroxy-3-methylbutanoate + NADP+ <=> 2-Oxo-3-hydroxyisovalerate + H+ + NADPH in the cytosol. (R)-2,3-Dihydroxy-3-methylbutanoate:NADP+ oxidoreductase, encoded by PNJCJDOM_02130.
- O-Acetyl-L-serine + Reduced thioredoxin + Thiosulfate => Acetate + L-Cysteine + Sulfite + Oxidized thioredoxin + H+ in the cytosol. O3-Acetyl-L-serine acetate-lyase (adding hydrogen sulfide), encoded by PNJCJDOM_00787.
- Gly-Cys + H2O <=> L-Cysteine + Glycine + H+ in the cytosol. Gly-Cys aminopeptidase, encoded by PNJCJDOM_02847.
- Gly asn L + H2O <=> L-Asparagine + Glycine in the cytosol. Aminopeptidase, encoded by PNJCJDOM_02847.
- Gly asp L + H2O <=> L-Aspartate + Glycine in the cytosol. Aminopeptidase, encoded by PNJCJDOM_02847.
- Ala L asp L + H2O <=> L-Alanine + L-Aspartate in the cytosol. Aminopeptidase, encoded by PNJCJDOM_02847.
- L-Alanine + H2O + NAD+ => H+ + NADH + Ammonium + Pyruvate in the cytosol. L-alanine dehydrogenase (EC 1.4.1.1), encoded by PNJCJDOM_02716 or PNJCJDOM_04956. Rhea 18405, 18406; KEGG R00396; MetaNetX MNXR95687.
- Ala-Gln + H2O <=> L-Alanine + L-Glutamine in the cytosol. Aminopeptidase, encoded by PNJCJDOM_02847.
- H2O + H+ + Met L ala L C8H16N2O3S <=> L-Alanine + L-Methionine in the cytosol. Aminopeptidase, encoded by PNJCJDOM_02847.
- Ala-L-Thr-L + H2O <=> L-Alanine + L-Threonine in the cytosol. Aminopeptidase, encoded by PNJCJDOM_02847.
- L-alanylglycine + H2O <=> L-Alanine + Glycine in the cytosol. Aminopeptidase, encoded by PNJCJDOM_02847.
- Ala L glu L + H2O <=> L-Alanine + L-Glutamate in the cytosol. Aminopeptidase, encoded by PNJCJDOM_02847.
- Ala-Leu + H2O <=> L-Alanine + L-Leucine in the cytosol. Aminopeptidase, encoded by PNJCJDOM_02847.
- Ala-His + H2O <=> L-Alanine + L-Histidine in the cytosol. Aminopeptidase, encoded by PNJCJDOM_02847.
- Gly-Leu + H2O <=> Glycine + L-Leucine + H+ in the cytosol. Gly-Leu aminopeptidase, encoded by PNJCJDOM_02847.
- Gly-Gln + H2O <=> L-Glutamine + Glycine in the cytosol. Aminopeptidase, encoded by PNJCJDOM_02847.
- 2 ATP + L-Glutamine + H2O + Bicarbonate => 2 ADP + Carbamoyl phosphate + L-Glutamate + 2 H+ + Phosphate in the cytosol. Carbamoyl-phosphate synthase (glutamine-hydrolysing), encoded by PNJCJDOM_03807.
- Gly glu L + H2O <=> L-Glutamate + Glycine in the cytosol. Aminopeptidase, encoded by PNJCJDOM_02847.
- N2-Acetyl-L-ornithine + L-Glutamate <=> N-Acetyl-L-glutamate + Ornithine in the cytosol. Ornithine transacetylase (EC 2.3.1.35), encoded by PNJCJDOM_03673. Rhea 15349, 15350; KEGG R02282; MetaNetX MNXR102221.
- Gly-Met + H2O <=> Glycine + L-Methionine in the cytosol. Aminopeptidase, encoded by PNJCJDOM_02847.
- Gly-Phe + H2O <=> Glycine + L-Phenylalanine + H+ in the cytosol. Gly-Phe aminopeptidase, encoded by PNJCJDOM_02847.
- Gly-Tyr + H2O <=> Glycine + L-Tyrosine + H+ in the cytosol. Gly-Try aminopeptidase, encoded by PNJCJDOM_02847.
- Glyceraldehyde 3-phosphate + L-Glutamine + D-Ribulose 5-phosphate => L-Glutamate + 3 H2O + H+ + Phosphate + Pyridoxal 5'-phosphate in the cytosol. Pyridoxal-5-phosphate synthase, encoded by PNJCJDOM_05503.
- H2O + L-Threonine O-3-phosphate <=> Phosphate + L-Threonine in the cytosol. Phospho-threonine phosphatase, no gene assigned.
- L-Arogenate + Oxaloacetate <=> L-Aspartate + Prephenate + H+ in the cytosol. L-Aspartate 2-oxoglutarate aminotransferase, encoded by PNJCJDOM_04801.
- Gly pro L C7H12N2O3 + H2O => Glycine + H+ + L-Proline in the cytosol. Aminopeptidase, encoded by PNJCJDOM_02847.
- H2O + Proline-histidine-glutamine tripeptide => L-Glutamate + L-Histidine + L-Proline in the cytosol. Aminopeptidase, encoded by PNJCJDOM_02847.
- H2O + Lysine-glutamine-glycine tripeptide => L-Glutamate + Glycine + L-Lysine in the cytosol. Aminopeptidase, encoded by PNJCJDOM_02847.
- Glycine-glycine-glutamine tripeptide + H2O => L-Glutamine + 2 Glycine in the cytosol. Aminopeptidase, encoded by PNJCJDOM_02847.
- H2O + Serine-glutamine-glycine tripeptide => L-Glutamate + Glycine + L-Serine in the cytosol. Aminopeptidase, encoded by PNJCJDOM_02847.
- 4-Phospho-L-aspartate + NADPH + H+ <=> L-Aspartate 4-semialdehyde + NADP+ + Phosphate in the cytosol. Aspartate-semialdehyde dehydrogenase, no gene assigned.
- H2O + Adenosine 3',5'-bisphosphate => AMP + Phosphate in the cytosol. 3',5'-bisphosphate nucleotidase, no gene assigned.
- H2O + L-Histidinol phosphate => L-Histidinol + Phosphate in the cytosol. Histidinol-phosphatase, encoded by PNJCJDOM_02641.
- 3-Carboxy-2-hydroxy-4-methylpentanoate + NAD+ => (2S)-2-isopropyl-3-oxosuccinate + H+ + NADH in the cytosol. 3-isopropylmalate dehydrogenase, encoded by PNJCJDOM_02128.
- (2S)-2-isopropyl-3-oxosuccinate + H+ => 4-Methyl-2-oxopentanoate + CO2 in the cytosol. (2S)-2-isopropyl-3-oxosuccinate decarboxylation (spontaneous), no gene assigned.
- Phosphoenolpyruvate + Shikimate 5-phosphate <=> 5-O-(1-Carboxyvinyl)-3-phosphoshikimate + Phosphate in the cytosol. 3-phosphoshikimate 1-carboxyvinyltransferase, no gene assigned.
- H2O + O-Phospho-L-homoserine => Phosphate + L-Threonine in the cytosol. Threonine synthase, encoded by PNJCJDOM_00913.

Genes: PNJCJDOM_02130, PNJCJDOM_00787, PNJCJDOM_02716, PNJCJDOM_04956, PNJCJDOM_02847, PNJCJDOM_03807, PNJCJDOM_02641, PNJCJDOM_02128, PNJCJDOM_04801, PNJCJDOM_03673, PNJCJDOM_05503, PNJCJDOM_00913